ecModel (SysBioChalmers/EnzymeConstrained_humanModels): Arginine and proline metabolism (part 2 of 2)
Organism: Homo sapiens
278 reactions and 58 genes.

143. (No3) (HMR_4777No3)
   3.5613e-05 prot_Q7Z4N8 [extracellular] + pmet_HMR_4777 [mitochondria] => CO2 [mitochondria] + succinate [mitochondria] + trans-4-hydroxy-L-proline [mitochondria]
   Genes: P4HA3

144. (reversible) (No1) (HMR_3809_REVNo1)
   carbamoyl-phosphate [mitochondria] + ornithine [mitochondria] + 1.4854e-06 prot_P00480 [extracellular] => citrulline [mitochondria] + H+ [mitochondria] + Pi [mitochondria]
   Genes: OTC

145. (No1) (HMR_3809No1)
   citrulline [mitochondria] + H+ [mitochondria] + Pi [mitochondria] + 6.2746e-07 prot_P00480 [extracellular] => carbamoyl-phosphate [mitochondria] + ornithine [mitochondria]
   Genes: OTC

146. (reversible) (No1) (HMR_3820_REVNo1)
   L-glutamate 5-semialdehyde [mitochondria] + 3.9683e-05 prot_P30038 [extracellular] => 1-pyrroline-5-carboxylate [mitochondria] + H+ [mitochondria] + H2O [mitochondria]
   Genes: ALDH4A1

147. (No1) (HMR_3820No1)
   1-pyrroline-5-carboxylate [mitochondria] + H+ [mitochondria] + H2O [mitochondria] + 0.00018519 prot_P30038 [extracellular] => L-glutamate 5-semialdehyde [mitochondria]
   Genes: ALDH4A1

148. (arm) (arm_HMR_3837)
   1-pyrroline-5-carboxylate + 2 H+ + NADH => pmet_HMR_3837  (mitochondria)
   Genes: PYCR3 or PYCR2 or PYCR1 or LEFTY1

149. (No1) (HMR_3837No1)
   1.2742e-06 prot_Q53H96 [extracellular] + pmet_HMR_3837 [mitochondria] => NAD+ [mitochondria] + proline [mitochondria]
   Genes: PYCR3

150. (arm) (arm_HMR_8611)
   FAD + proline => pmet_HMR_8611  (mitochondria)
   Genes: PRODH or PRODH2

151. (No1) (HMR_8611No1)
   8.2919e-06 prot_O43272 [extracellular] + pmet_HMR_8611 [mitochondria] => 1-pyrroline-5-carboxylate [mitochondria] + FADH2 [mitochondria] + H+ [mitochondria]
   Genes: PRODH

152. (arm) (arm_HMR_3838)
   1-pyrroline-5-carboxylate + H+ + ubiquinol => pmet_HMR_3838  (mitochondria)
   Genes: PRODH or PRODH2

153. (No1) (HMR_3838No1)
   pmet_HMR_3838 [mitochondria] + 8.2919e-06 prot_O43272 [extracellular] => proline [mitochondria] + ubiquinone [mitochondria]
   Genes: PRODH

154. (reversible) (arm) (arm_HMR_3838_REV)
   proline + ubiquinone => pmet_HMR_3838_REV  (mitochondria)
   Genes: PRODH or PRODH2

155. (reversible) (No1) (HMR_3838_REVNo1)
   8.2919e-06 prot_O43272 [extracellular] + pmet_HMR_3838_REV [mitochondria] => 1-pyrroline-5-carboxylate [mitochondria] + H+ [mitochondria] + ubiquinol [mitochondria]
   Genes: PRODH

156. (arm) (arm_HMR_8609)
   1-pyrroline-5-carboxylate + 2 H+ + NADPH => pmet_HMR_8609  (mitochondria)
   Genes: PYCR3 or PYCR2 or PYCR1 or LEFTY1

157. (No1) (HMR_8609No1)
   3.7538e-06 prot_Q53H96 [extracellular] + pmet_HMR_8609 [mitochondria] => NADP+ [mitochondria] + proline [mitochondria]
   Genes: PYCR3

158. (No2) (HMR_8609No2)
   3.7538e-06 prot_Q96C36 [extracellular] + pmet_HMR_8609 [mitochondria] => NADP+ [mitochondria] + proline [mitochondria]
   Genes: PYCR2

159. (No3) (HMR_8609No3)
   3.7538e-06 prot_P32322 [extracellular] + pmet_HMR_8609 [mitochondria] => NADP+ [mitochondria] + proline [mitochondria]
   Genes: PYCR1

160. (No4) (HMR_8609No4)
   3.7538e-06 prot_O75610 [extracellular] + pmet_HMR_8609 [mitochondria] => NADP+ [mitochondria] + proline [mitochondria]
   Genes: LEFTY1

161. (reversible) (No2) (HMR_3838_REVNo2)
   8.2919e-06 prot_Q9UF12 [extracellular] + pmet_HMR_3838_REV [mitochondria] => 1-pyrroline-5-carboxylate [mitochondria] + H+ [mitochondria] + ubiquinol [mitochondria]
   Genes: PRODH2

162. (No2) (HMR_3838No2)
   pmet_HMR_3838 [mitochondria] + 8.2919e-06 prot_Q9UF12 [extracellular] => proline [mitochondria] + ubiquinone [mitochondria]
   Genes: PRODH2

163. (No2) (HMR_8611No2)
   8.2919e-06 prot_Q9UF12 [extracellular] + pmet_HMR_8611 [mitochondria] => 1-pyrroline-5-carboxylate [mitochondria] + FADH2 [mitochondria] + H+ [mitochondria]
   Genes: PRODH2

164. (No2) (HMR_3837No2)
   1.2742e-06 prot_Q96C36 [extracellular] + pmet_HMR_3837 [mitochondria] => NAD+ [mitochondria] + proline [mitochondria]
   Genes: PYCR2

165. (No3) (HMR_3837No3)
   1.2742e-06 prot_P32322 [extracellular] + pmet_HMR_3837 [mitochondria] => NAD+ [mitochondria] + proline [mitochondria]
   Genes: PYCR1

166. (No4) (HMR_3837No4)
   1.2742e-06 prot_O75610 [extracellular] + pmet_HMR_3837 [mitochondria] => NAD+ [mitochondria] + proline [mitochondria]
   Genes: LEFTY1

167. (No2) (HMR_8426No2)
   2.4539e-07 prot_P05089 [extracellular] + pmet_HMR_8426 [mitochondria] => ornithine [mitochondria] + urea [mitochondria]
   Genes: ARG1

168. (No1) (HMR_8432No1)
   FAD [mitochondria] + sarcosine [mitochondria] + THF [mitochondria] + 0.0042735 prot_Q9UL12 [extracellular] => 5,10-methylene-THF [mitochondria] + FADH2 [mitochondria] + glycine [mitochondria]
   Genes: SARDH

169. (No1) (HMR_8608No1)
   D-proline [cytosol] + O2 [cytosol] + 2.7233e-05 prot_P14920 [extracellular] => 1-pyrroline-2-carboxylate [cytosol] + H+ [cytosol] + H2O2 [cytosol]
   Genes: DAO

170. HMR_6957
   CoA + H+ + N1,N12-diacetylspermine => acetyl-CoA + N1-acetylspermine  (peroxisome)

171. (reversible) (HMR_6957_REV)
   acetyl-CoA + N1-acetylspermine => CoA + H+ + N1,N12-diacetylspermine  (peroxisome)

172. (arm) (arm_HMR_6964)
   H2O + N1,N12-diacetylspermine + O2 => pmet_HMR_6964  (peroxisome)
   Genes: SMOX or PAOX

173. (No1) (HMR_6964No1)
   3.6792e-05 prot_Q9NWM0 [extracellular] + pmet_HMR_6964 [peroxisome] => acetamidopropanal [peroxisome] + H2O2 [peroxisome] + N1-acetylspermidine [peroxisome]
   Genes: SMOX

174. (arm) (arm_HMR_6939)
   CoA + H+ + N1-acetylspermidine => pmet_HMR_6939  (peroxisome)
   Genes: SAT1 or SAT2

175. (No1) (HMR_6939No1)
   4.9383e-06 prot_P21673 [extracellular] + pmet_HMR_6939 [peroxisome] => acetyl-CoA [peroxisome] + spermidine [peroxisome]
   Genes: SAT1

176. (reversible) (arm) (arm_HMR_6930_REV)
   acetyl-CoA + spermine => pmet_HMR_6930_REV  (peroxisome)
   Genes: SAT1 or SAT2

177. (reversible) (No1) (HMR_6930_REVNo1)
   5.5556e-05 prot_P21673 [extracellular] + pmet_HMR_6930_REV [peroxisome] => CoA [peroxisome] + H+ [peroxisome] + N1-acetylspermine [peroxisome]
   Genes: SAT1

178. (arm) (arm_HMR_6930)
   CoA + H+ + N1-acetylspermine => pmet_HMR_6930  (peroxisome)
   Genes: SAT1 or SAT2

179. (No1) (HMR_6930No1)
   0.0023148 prot_P21673 [extracellular] + pmet_HMR_6930 [peroxisome] => acetyl-CoA [peroxisome] + spermine [peroxisome]
   Genes: SAT1

180. (reversible) (arm) (arm_HMR_6939_REV)
   acetyl-CoA + spermidine => pmet_HMR_6939_REV  (peroxisome)
   Genes: SAT1 or SAT2

181. (reversible) (No1) (HMR_6939_REVNo1)
   3.1928e-05 prot_P21673 [extracellular] + pmet_HMR_6939_REV [peroxisome] => CoA [peroxisome] + H+ [peroxisome] + N1-acetylspermidine [peroxisome]
   Genes: SAT1

182. (reversible) (No2) (HMR_6939_REVNo2)
   3.1928e-05 prot_Q96F10 [extracellular] + pmet_HMR_6939_REV [peroxisome] => CoA [peroxisome] + H+ [peroxisome] + N1-acetylspermidine [peroxisome]
   Genes: SAT2

183. (arm) (arm_HMR_6933)
   H2O + O2 + spermine => pmet_HMR_6933  (peroxisome)
   Genes: AOC1 or AOC3 or AOC2

184. (No1) (HMR_6933No1)
   6.9444e-05 prot_P19801 [extracellular] + pmet_HMR_6933 [peroxisome] => H+ [peroxisome] + H2O2 [peroxisome] + NH3 [peroxisome] + spermine monoaldehyde [peroxisome]
   Genes: AOC1

185. (arm) (arm_HMR_6936)
   H2O + O2 + spermine monoaldehyde => pmet_HMR_6936  (peroxisome)
   Genes: AOC1 or AOC3 or AOC2

186. (No1) (HMR_6936No1)
   6.9444e-05 prot_P19801 [extracellular] + pmet_HMR_6936 [peroxisome] => H+ [peroxisome] + H2O2 [peroxisome] + NH3 [peroxisome] + spermine dialdehyde [peroxisome]
   Genes: AOC1

187. (No2) (HMR_6936No2)
   2.5253e-06 prot_Q16853 [extracellular] + pmet_HMR_6936 [peroxisome] => H+ [peroxisome] + H2O2 [peroxisome] + NH3 [peroxisome] + spermine dialdehyde [peroxisome]
   Genes: AOC3

188. (No3) (HMR_6936No3)
   2.5253e-06 prot_O75106 [extracellular] + pmet_HMR_6936 [peroxisome] => H+ [peroxisome] + H2O2 [peroxisome] + NH3 [peroxisome] + spermine dialdehyde [peroxisome]
   Genes: AOC2

189. (No2) (HMR_6933No2)
   2.5253e-06 prot_Q16853 [extracellular] + pmet_HMR_6933 [peroxisome] => H+ [peroxisome] + H2O2 [peroxisome] + NH3 [peroxisome] + spermine monoaldehyde [peroxisome]
   Genes: AOC3

190. (No3) (HMR_6933No3)
   2.5253e-06 prot_O75106 [extracellular] + pmet_HMR_6933 [peroxisome] => H+ [peroxisome] + H2O2 [peroxisome] + NH3 [peroxisome] + spermine monoaldehyde [peroxisome]
   Genes: AOC2

191. (No2) (HMR_6930No2)
   0.0023148 prot_Q96F10 [extracellular] + pmet_HMR_6930 [peroxisome] => acetyl-CoA [peroxisome] + spermine [peroxisome]
   Genes: SAT2

192. (arm) (arm_HMR_6959)
   H2O + N1-acetylspermine + O2 => pmet_HMR_6959  (peroxisome)
   Genes: SMOX or PAOX

193. (No1) (HMR_6959No1)
   0.00099206 prot_Q9NWM0 [extracellular] + pmet_HMR_6959 [peroxisome] => acetamidopropanal [peroxisome] + H2O2 [peroxisome] + spermidine [peroxisome]
   Genes: SMOX

194. (arm) (arm_HMR_6943)
   H2O + O2 + spermidine => pmet_HMR_6943  (peroxisome)
   Genes: AOC1 or AOC3 or AOC2

195. (No1) (HMR_6943No1)
   2.4757e-08 prot_P19801 [extracellular] + pmet_HMR_6943 [peroxisome] => H+ [peroxisome] + H2O2 [peroxisome] + NH3 [peroxisome] + spermidine monoaldehyde 1 [peroxisome]
   Genes: AOC1

196. (arm) (arm_HMR_6949)
   H2O + O2 + spermidine monoaldehyde 1 => pmet_HMR_6949  (peroxisome)
   Genes: AOC1 or AOC3 or AOC2

197. (No1) (HMR_6949No1)
   6.9444e-05 prot_P19801 [extracellular] + pmet_HMR_6949 [peroxisome] => H+ [peroxisome] + H2O2 [peroxisome] + NH3 [peroxisome] + spermidine dialdehyde [peroxisome]
   Genes: AOC1

198. (No2) (HMR_6949No2)
   2.5253e-06 prot_Q16853 [extracellular] + pmet_HMR_6949 [peroxisome] => H+ [peroxisome] + H2O2 [peroxisome] + NH3 [peroxisome] + spermidine dialdehyde [peroxisome]
   Genes: AOC3

199. (No3) (HMR_6949No3)
   2.5253e-06 prot_O75106 [extracellular] + pmet_HMR_6949 [peroxisome] => H+ [peroxisome] + H2O2 [peroxisome] + NH3 [peroxisome] + spermidine dialdehyde [peroxisome]
   Genes: AOC2

200. (No2) (HMR_6943No2)
   2.5253e-06 prot_Q16853 [extracellular] + pmet_HMR_6943 [peroxisome] => H+ [peroxisome] + H2O2 [peroxisome] + NH3 [peroxisome] + spermidine monoaldehyde 1 [peroxisome]
   Genes: AOC3

201. (No3) (HMR_6943No3)
   2.5253e-06 prot_O75106 [extracellular] + pmet_HMR_6943 [peroxisome] => H+ [peroxisome] + H2O2 [peroxisome] + NH3 [peroxisome] + spermidine monoaldehyde 1 [peroxisome]
   Genes: AOC2

202. (arm) (arm_HMR_6946)
   H2O + O2 + spermidine => pmet_HMR_6946  (peroxisome)
   Genes: AOC1 or AOC3 or AOC2

203. (No1) (HMR_6946No1)
   2.4757e-08 prot_P19801 [extracellular] + pmet_HMR_6946 [peroxisome] => H+ [peroxisome] + H2O2 [peroxisome] + NH3 [peroxisome] + spermidine monoaldehyde 2 [peroxisome]
   Genes: AOC1

204. (arm) (arm_HMR_6952)
   H2O + O2 + spermidine monoaldehyde 2 => pmet_HMR_6952  (peroxisome)
   Genes: AOC1 or AOC3 or AOC2

205. (No1) (HMR_6952No1)
   6.9444e-05 prot_P19801 [extracellular] + pmet_HMR_6952 [peroxisome] => H+ [peroxisome] + H2O2 [peroxisome] + NH3 [peroxisome] + spermidine dialdehyde [peroxisome]
   Genes: AOC1

206. (No2) (HMR_6952No2)
   2.5253e-06 prot_Q16853 [extracellular] + pmet_HMR_6952 [peroxisome] => H+ [peroxisome] + H2O2 [peroxisome] + NH3 [peroxisome] + spermidine dialdehyde [peroxisome]
   Genes: AOC3

207. (No3) (HMR_6952No3)
   2.5253e-06 prot_O75106 [extracellular] + pmet_HMR_6952 [peroxisome] => H+ [peroxisome] + H2O2 [peroxisome] + NH3 [peroxisome] + spermidine dialdehyde [peroxisome]
   Genes: AOC2

208. (No2) (HMR_6946No2)
   2.5253e-06 prot_Q16853 [extracellular] + pmet_HMR_6946 [peroxisome] => H+ [peroxisome] + H2O2 [peroxisome] + NH3 [peroxisome] + spermidine monoaldehyde 2 [peroxisome]
   Genes: AOC3

209. (No3) (HMR_6946No3)
   2.5253e-06 prot_O75106 [extracellular] + pmet_HMR_6946 [peroxisome] => H+ [peroxisome] + H2O2 [peroxisome] + NH3 [peroxisome] + spermidine monoaldehyde 2 [peroxisome]
   Genes: AOC2

210. (No2) (HMR_6959No2)
   8.7627e-06 prot_Q6QHF9 [extracellular] + pmet_HMR_6959 [peroxisome] => acetamidopropanal [peroxisome] + H2O2 [peroxisome] + spermidine [peroxisome]
   Genes: PAOX

211. (reversible) (No2) (HMR_6930_REVNo2)
   5.5556e-05 prot_Q96F10 [extracellular] + pmet_HMR_6930_REV [peroxisome] => CoA [peroxisome] + H+ [peroxisome] + N1-acetylspermine [peroxisome]
   Genes: SAT2

212. (No2) (HMR_6939No2)
   4.9383e-06 prot_Q96F10 [extracellular] + pmet_HMR_6939 [peroxisome] => acetyl-CoA [peroxisome] + spermidine [peroxisome]
   Genes: SAT2

213. (No2) (HMR_6964No2)
   8.7627e-06 prot_Q6QHF9 [extracellular] + pmet_HMR_6964 [peroxisome] => acetamidopropanal [peroxisome] + H2O2 [peroxisome] + N1-acetylspermidine [peroxisome]
   Genes: PAOX

214. (arm) (arm_HMR_3816)
   arginine + H2O => pmet_HMR_3816  (cytosol)
   Genes: ARG2 or ARG1

215. (No1) (HMR_3816No1)
   pmet_HMR_3816 [cytosol] + 2.4539e-07 prot_P78540 [extracellular] => ornithine [cytosol] + urea [cytosol]
   Genes: ARG2

216. (No1) (HMR_4212No1)
   H+ [cytosol] + ornithine [cytosol] + 3.5704e-06 prot_P11926 [extracellular] => CO2 [cytosol] + putrescine [cytosol]
   Genes: ODC1

217. (reversible) (No1) (HMR_8425_REVNo1)
   acetate [cytosol] + ornithine [cytosol] + 1.5694e-06 prot_Q03154 [extracellular] => H2O [cytosol] + N-acetylornithine [cytosol]
   Genes: ACY1

218. (No1) (HMR_8425No1)
   H2O [cytosol] + N-acetylornithine [cytosol] + 1.5694e-06 prot_Q03154 [extracellular] => acetate [cytosol] + ornithine [cytosol]
   Genes: ACY1

219. (No2) (HMR_3816No2)
   pmet_HMR_3816 [cytosol] + 2.4539e-07 prot_P05089 [extracellular] => ornithine [cytosol] + urea [cytosol]
   Genes: ARG1

220. (No1) (HMR_3819No1)
   1-pyrroline-5-carboxylate [cytosol] + H+ [cytosol] + H2O [cytosol] + 0.00018519 prot_P30038 [extracellular] => L-glutamate 5-semialdehyde [cytosol]
   Genes: ALDH4A1

221. (reversible) (No1) (HMR_3819_REVNo1)
   L-glutamate 5-semialdehyde [cytosol] + 3.9683e-05 prot_P30038 [extracellular] => 1-pyrroline-5-carboxylate [cytosol] + H+ [cytosol] + H2O [cytosol]
   Genes: ALDH4A1

222. (arm) (arm_HMR_3833)
   1-pyrroline-5-carboxylate + 2 H+ + NADPH => pmet_HMR_3833  (cytosol)
   Genes: PYCR3 or PYCR2 or PYCR1 or LEFTY1

223. (No1) (HMR_3833No1)
   pmet_HMR_3833 [cytosol] + 3.7538e-06 prot_Q53H96 [extracellular] => NADP+ [cytosol] + proline [cytosol]
   Genes: PYCR3

224. (arm) (arm_HMR_4776)
   AKG + O2 + proline => pmet_HMR_4776  (cytosol)
   Genes: P4HA2 or P4HA1 or P4HA3

225. (No1) (HMR_4776No1)
   pmet_HMR_4776 [cytosol] + 3.5613e-05 prot_O15460 [extracellular] => CO2 [cytosol] + succinate [cytosol] + trans-4-hydroxy-L-proline [cytosol]
   Genes: P4HA2

226. (arm) (arm_HMR_4778)
   NAD+ + trans-4-hydroxy-L-proline => pmet_HMR_4778  (cytosol)
   Genes: PYCR3 or PYCR2 or PYCR1 or LEFTY1

227. (No1) (HMR_4778No1)
   1.2742e-06 prot_Q53H96 [extracellular] + pmet_HMR_4778 [cytosol] => 2 H+ [cytosol] + L-1-pyrroline-3-hydroxy-5-carboxylate [cytosol] + NADH [cytosol]
   Genes: PYCR3

228. (No2) (HMR_4778No2)
   1.2742e-06 prot_Q96C36 [extracellular] + pmet_HMR_4778 [cytosol] => 2 H+ [cytosol] + L-1-pyrroline-3-hydroxy-5-carboxylate [cytosol] + NADH [cytosol]
   Genes: PYCR2

229. (No3) (HMR_4778No3)
   1.2742e-06 prot_P32322 [extracellular] + pmet_HMR_4778 [cytosol] => 2 H+ [cytosol] + L-1-pyrroline-3-hydroxy-5-carboxylate [cytosol] + NADH [cytosol]
   Genes: PYCR1

230. (No4) (HMR_4778No4)
   1.2742e-06 prot_O75610 [extracellular] + pmet_HMR_4778 [cytosol] => 2 H+ [cytosol] + L-1-pyrroline-3-hydroxy-5-carboxylate [cytosol] + NADH [cytosol]
   Genes: LEFTY1

231. (arm) (arm_HMR_4780)
   NADP+ + trans-4-hydroxy-L-proline => pmet_HMR_4780  (cytosol)
   Genes: PYCR3 or PYCR2 or PYCR1 or LEFTY1

232. (No1) (HMR_4780No1)
   5.0505e-06 prot_Q53H96 [extracellular] + pmet_HMR_4780 [cytosol] => 2 H+ [cytosol] + L-1-pyrroline-3-hydroxy-5-carboxylate [cytosol] + NADPH [cytosol]
   Genes: PYCR3

233. (No2) (HMR_4780No2)
   5.0505e-06 prot_Q96C36 [extracellular] + pmet_HMR_4780 [cytosol] => 2 H+ [cytosol] + L-1-pyrroline-3-hydroxy-5-carboxylate [cytosol] + NADPH [cytosol]
   Genes: PYCR2

234. (No3) (HMR_4780No3)
   5.0505e-06 prot_P32322 [extracellular] + pmet_HMR_4780 [cytosol] => 2 H+ [cytosol] + L-1-pyrroline-3-hydroxy-5-carboxylate [cytosol] + NADPH [cytosol]
   Genes: PYCR1

235. (No4) (HMR_4780No4)
   5.0505e-06 prot_O75610 [extracellular] + pmet_HMR_4780 [cytosol] => 2 H+ [cytosol] + L-1-pyrroline-3-hydroxy-5-carboxylate [cytosol] + NADPH [cytosol]
   Genes: LEFTY1

236. (No2) (HMR_4776No2)
   pmet_HMR_4776 [cytosol] + 3.5613e-05 prot_P13674 [extracellular] => CO2 [cytosol] + succinate [cytosol] + trans-4-hydroxy-L-proline [cytosol]
   Genes: P4HA1

237. (No3) (HMR_4776No3)
   pmet_HMR_4776 [cytosol] + 3.5613e-05 prot_Q7Z4N8 [extracellular] => CO2 [cytosol] + succinate [cytosol] + trans-4-hydroxy-L-proline [cytosol]
   Genes: P4HA3

238. (No1) (HMR_8610No1)
   FAD [cytosol] + proline [cytosol] + 8.2919e-06 prot_Q9UF12 [extracellular] => 1-pyrroline-5-carboxylate [cytosol] + FADH2 [cytosol] + H+ [cytosol]
   Genes: PRODH2

239. (arm) (arm_HMR_3835)
   1-pyrroline-5-carboxylate + 2 H+ + NADH => pmet_HMR_3835  (cytosol)
   Genes: PYCR3 or PYCR2 or PYCR1 or LEFTY1

240. (No1) (HMR_3835No1)
   1.2742e-06 prot_Q53H96 [extracellular] + pmet_HMR_3835 [cytosol] => NAD+ [cytosol] + proline [cytosol]
   Genes: PYCR3

241. (No2) (HMR_3835No2)
   1.2742e-06 prot_Q96C36 [extracellular] + pmet_HMR_3835 [cytosol] => NAD+ [cytosol] + proline [cytosol]
   Genes: PYCR2

242. (No3) (HMR_3835No3)
   1.2742e-06 prot_P32322 [extracellular] + pmet_HMR_3835 [cytosol] => NAD+ [cytosol] + proline [cytosol]
   Genes: PYCR1

243. (No4) (HMR_3835No4)
   1.2742e-06 prot_O75610 [extracellular] + pmet_HMR_3835 [cytosol] => NAD+ [cytosol] + proline [cytosol]
   Genes: LEFTY1

244. (No2) (HMR_3833No2)
   pmet_HMR_3833 [cytosol] + 3.7538e-06 prot_Q96C36 [extracellular] => NADP+ [cytosol] + proline [cytosol]
   Genes: PYCR2

245. (No3) (HMR_3833No3)
   pmet_HMR_3833 [cytosol] + 3.7538e-06 prot_P32322 [extracellular] => NADP+ [cytosol] + proline [cytosol]
   Genes: PYCR1

246. (No4) (HMR_3833No4)
   pmet_HMR_3833 [cytosol] + 3.7538e-06 prot_O75610 [extracellular] => NADP+ [cytosol] + proline [cytosol]
   Genes: LEFTY1

247. (arm) (arm_HMR_3993)
   2 N-(omega)-hydroxyarginine + NADPH + 2 O2 => pmet_HMR_3993  (cytosol)
   Genes: NOS2 or NOS1 or NOS3

248. (No1) (HMR_3993No1)
   pmet_HMR_3993 [cytosol] + 1.177e-05 prot_P35228 [extracellular] => 2 citrulline [cytosol] + H+ [cytosol] + 2 H2O [cytosol] + NADP+ [cytosol] + 2 NO [cytosol]
   Genes: NOS2

249. (No2) (HMR_3993No2)
   pmet_HMR_3993 [cytosol] + 1.177e-05 prot_P29475 [extracellular] => 2 citrulline [cytosol] + H+ [cytosol] + 2 H2O [cytosol] + NADP+ [cytosol] + 2 NO [cytosol]
   Genes: NOS1

250. (No3) (HMR_3993No3)
   pmet_HMR_3993 [cytosol] + 1.177e-05 prot_P29474 [extracellular] => 2 citrulline [cytosol] + H+ [cytosol] + 2 H2O [cytosol] + NADP+ [cytosol] + 2 NO [cytosol]
   Genes: NOS3

251. (arm) (arm_HMR_4190)
   arginine + H+ + NADPH + O2 => pmet_HMR_4190  (cytosol)
   Genes: NOS2 or NOS1 or NOS3

252. (No1) (HMR_4190No1)
   1.177e-05 prot_P35228 [extracellular] + pmet_HMR_4190 [cytosol] => H2O [cytosol] + N-(omega)-hydroxyarginine [cytosol] + NADP+ [cytosol]
   Genes: NOS2

253. (reversible) (arm) (arm_HMR_4190_REV)
   H2O + N-(omega)-hydroxyarginine + NADP+ => pmet_HMR_4190_REV  (cytosol)
   Genes: NOS2 or NOS1 or NOS3

254. (reversible) (No1) (HMR_4190_REVNo1)
   6.5669e-06 prot_P35228 [extracellular] + pmet_HMR_4190_REV [cytosol] => arginine [cytosol] + H+ [cytosol] + NADPH [cytosol] + O2 [cytosol]
   Genes: NOS2

255. L-Arginine, NADPH:Oxygen Oxidoreductase (Nitric-Oxide-Forming) (arm) (arm_r0145)
   arginine + 2 NADPH + 2 O2 => pmet_r0145  (cytosol)
   Genes: NOS2 or NOS1 or NOS3

256. L-Arginine, NADPH:Oxygen Oxidoreductase (Nitric-Oxide-Forming) (No1) (r0145No1)
   2.354e-05 prot_P35228 [extracellular] + pmet_r0145 [cytosol] => citrulline [cytosol] + 2 H2O [cytosol] + 2 NADP+ [cytosol] + NO [cytosol]
   Genes: NOS2

257. L-Arginine, NADPH:Oxygen Oxidoreductase (Nitric-Oxide-Forming) (No2) (r0145No2)
   2.354e-05 prot_P29475 [extracellular] + pmet_r0145 [cytosol] => citrulline [cytosol] + 2 H2O [cytosol] + 2 NADP+ [cytosol] + NO [cytosol]
   Genes: NOS1

258. L-Arginine, NADPH:Oxygen Oxidoreductase (Nitric-Oxide-Forming) (No3) (r0145No3)
   2.354e-05 prot_P29474 [extracellular] + pmet_r0145 [cytosol] => citrulline [cytosol] + 2 H2O [cytosol] + 2 NADP+ [cytosol] + NO [cytosol]
   Genes: NOS3

259. (reversible) (No2) (HMR_4190_REVNo2)
   6.5669e-06 prot_P29475 [extracellular] + pmet_HMR_4190_REV [cytosol] => arginine [cytosol] + H+ [cytosol] + NADPH [cytosol] + O2 [cytosol]
   Genes: NOS1

260. (reversible) (No3) (HMR_4190_REVNo3)
   6.5669e-06 prot_P29474 [extracellular] + pmet_HMR_4190_REV [cytosol] => arginine [cytosol] + H+ [cytosol] + NADPH [cytosol] + O2 [cytosol]
   Genes: NOS3

261. (No2) (HMR_4190No2)
   1.177e-05 prot_P29475 [extracellular] + pmet_HMR_4190 [cytosol] => H2O [cytosol] + N-(omega)-hydroxyarginine [cytosol] + NADP+ [cytosol]
   Genes: NOS1

262. (No3) (HMR_4190No3)
   1.177e-05 prot_P29474 [extracellular] + pmet_HMR_4190 [cytosol] => H2O [cytosol] + N-(omega)-hydroxyarginine [cytosol] + NADP+ [cytosol]
   Genes: NOS3

263. (No1) (HMR_4583No1)
   creatine [cytosol] + H+ [cytosol] + SAH [cytosol] + 7.3099e-05 prot_Q14353 [extracellular] => guanidinoacetate [cytosol] + SAM [cytosol]
   Genes: GAMT

264. (reversible) (No1) (HMR_4583_REVNo1)
   guanidinoacetate [cytosol] + SAM [cytosol] + 0.0034294 prot_Q14353 [extracellular] => creatine [cytosol] + H+ [cytosol] + SAH [cytosol]
   Genes: GAMT

265. (No1) (HMR_4606No1)
   4-aminobutyrate [cytosol] + ATP [cytosol] + histidine [cytosol] + 5.9577e-05 prot_A5YM72 [extracellular] => AMP [cytosol] + 2 H+ [cytosol] + homocarnosine [cytosol] + PPi [cytosol]
   Genes: CARNS1

266. (arm) (arm_HMR_4607)
   H+ + H2O + homocarnosine => pmet_HMR_4607  (cytosol)
   Genes: CNDP2 or CNDP1

267. (No1) (HMR_4607No1)
   pmet_HMR_4607 [cytosol] + 4.4803e-06 prot_Q96KP4 [extracellular] => 4-aminobutyrate [cytosol] + histidine [cytosol]
   Genes: CNDP2

268. (No2) (HMR_4607No2)
   pmet_HMR_4607 [cytosol] + 1.5432e-05 prot_Q96KN2 [extracellular] => 4-aminobutyrate [cytosol] + histidine [cytosol]
   Genes: CNDP1

269. (arm) (arm_HMR_8427)
   ADP + creatine-phosphate + H+ => pmet_HMR_8427  (mitochondria)
   Genes: CKM or CKMT2 or CKB or CKMT1A or CKMT1B

270. (No1) (HMR_8427No1)
   pmet_HMR_8427 [mitochondria] + 5.7475e-07 prot_P06732 [extracellular] => ATP [mitochondria] + creatine [mitochondria]
   Genes: CKM

271. (reversible) (arm) (arm_HMR_8427_REV)
   ATP + creatine => pmet_HMR_8427_REV  (mitochondria)
   Genes: CKM or CKMT2 or CKB or CKMT1A or CKMT1B

272. (reversible) (No1) (HMR_8427_REVNo1)
   6.6613e-07 prot_P06732 [extracellular] + pmet_HMR_8427_REV [mitochondria] => ADP [mitochondria] + creatine-phosphate [mitochondria] + H+ [mitochondria]
   Genes: CKM

273. (reversible) (No2) (HMR_8427_REVNo2)
   6.6613e-07 prot_P17540 [extracellular] + pmet_HMR_8427_REV [mitochondria] => ADP [mitochondria] + creatine-phosphate [mitochondria] + H+ [mitochondria]
   Genes: CKMT2

274. (reversible) (No3) (HMR_8427_REVNo3)
   6.6613e-07 prot_P12277 [extracellular] + pmet_HMR_8427_REV [mitochondria] => ADP [mitochondria] + creatine-phosphate [mitochondria] + H+ [mitochondria]
   Genes: CKB

275. (reversible) (No4) (HMR_8427_REVNo4)
   6.6613e-07 prot_P12532 [extracellular] + pmet_HMR_8427_REV [mitochondria] => ADP [mitochondria] + creatine-phosphate [mitochondria] + H+ [mitochondria]
   Genes: CKMT1A

276. (No2) (HMR_8427No2)
   pmet_HMR_8427 [mitochondria] + 5.7475e-07 prot_P17540 [extracellular] => ATP [mitochondria] + creatine [mitochondria]
   Genes: CKMT2

277. (No3) (HMR_8427No3)
   pmet_HMR_8427 [mitochondria] + 5.7475e-07 prot_P12277 [extracellular] => ATP [mitochondria] + creatine [mitochondria]
   Genes: CKB

278. (No4) (HMR_8427No4)
   pmet_HMR_8427 [mitochondria] + 5.7475e-07 prot_P12532 [extracellular] => ATP [mitochondria] + creatine [mitochondria]
   Genes: CKMT1A